One subsystem of Path2Models BMID000000141143, a genome-scale metabolic model of Salmonella typhimurium (strain LT2 / SGSC1412 / ATCC 700720): 5 reactions and 4 genes.
The model assigns no subsystems; reactions are grouped by the KEGG pathway of their KEGG reaction, so a group may be only a fragment of its pathway. Arrows are two-way because the pipeline did not curate directions.

1. Digalactosylceramide galactohydrolase, EC 3.2.1.22
   H2O + lactosyl-N-acylsphingosine <=> D-galactosyl-N-acylsphingosine + D-galactopyranose  (intracellular)
   Genes: melA

2. Acylneuraminyl hydrolase, EC 3.2.1.18
   H2O + GM4 <=> H(+) + N-acetylneuraminate + D-galactosyl-N-acylsphingosine  (intracellular)
   Genes: nanH

3. Sulfatide sulfohydrolase, EC 3.1.6.1, 3.1.6.8
   2 H(+) + D-galactosyl-N-acylsphingosine + sulfate <=> galactosylceramide sulfate + H2O  (intracellular)
   Genes: STM3122

4. D-Glucosyl-N-acylsphingosine glucohydrolase, EC 3.2.1.45, 3.2.1.62
   H2O + beta-D-glucosyl-(1<->1)-ceramide <=> N-acylsphingosine + D-glucopyranose  (intracellular)
   Genes: srfJ

5. UDP-glucose:N-acylsphingosine D-glucosyltransferase, EC 2.4.1.80
   H(+) + UDP + beta-D-glucosyl-(1<->1)-ceramide <=> N-acylsphingosine + UDP-D-glucose(2-)  (intracellular)
   Genes: srfJ

Genes: melA, nanH, srfJ, STM3122

Subsystem: Sphingolipid metabolism